One subsystem of Shewanella_sp_NWS_MAG_00001_testmultiplegenomes (TheMEMOLab/SalmonMicrobialGenomeAtlas_SMGA), a genome-scale metabolic model of an organism or community that the file does not name: 20 reactions and 31 genes.

1. 5-deoxyadenosine nuclosidase
   5-Deoxyadenosine + H2O => 5-deoxyribose + Adenine  (cytosol)

2. acetylglutamate kinase, EC 2.7.2.8
   N-acetyl-L-glutamate(2-) + ATP => N-acetyl-L-gamma-glutamyl phosphate(3-) + ADP  (cytosol)
   Genes: Shewanella_sp._NWS_MAG_00001__testmultiplegenomes.RAST.CDS.817

3. allophanate hydrolase, EC 3.5.1.54
   Allophanate + H2O + 3 H+ => 2 CO2 + 2 Ammonium  (cytosol)
   Genes: Shewanella_sp._NWS_MAG_00001__testmultiplegenomes.RAST.CDS.1417 and Shewanella_sp._NWS_MAG_00001__testmultiplegenomes.RAST.CDS.1418

4. Arginine deiminase
   L-arginine + H2O => L-citrulline + Ammonium  (cytosol)
   Genes: Shewanella_sp._NWS_MAG_00001__testmultiplegenomes.RAST.CDS.2055 or Shewanella_sp._NWS_MAG_00001__testmultiplegenomes.RAST.CDS.1199

5. arginine decarboxylase, EC 4.1.1.19
   L-arginine + H+ => agmatinium(2+) + CO2  (cytosol)
   Genes: Shewanella_sp._NWS_MAG_00001__testmultiplegenomes.RAST.CDS.768 or (Shewanella_sp._NWS_MAG_00001__testmultiplegenomes.RAST.CDS.2404 or Shewanella_sp._NWS_MAG_00001__testmultiplegenomes.RAST.CDS.3336)

6. agmatinase, EC 3.5.3.11
   agmatinium(2+) + H2O => Putrescine + Urea  (cytosol)
   Genes: Shewanella_sp._NWS_MAG_00001__testmultiplegenomes.RAST.CDS.767

7. urease, EC 3.5.1.5
   H2O + 2 H+ + Urea => CO2 + 2 Ammonium  (cytosol)
   Genes: (Shewanella_sp._NWS_MAG_00001__testmultiplegenomes.RAST.CDS.2076 and Shewanella_sp._NWS_MAG_00001__testmultiplegenomes.RAST.CDS.2077 and Shewanella_sp._NWS_MAG_00001__testmultiplegenomes.RAST.CDS.2079 and Shewanella_sp._NWS_MAG_00001__testmultiplegenomes.RAST.CDS.2078) or (Shewanella_sp._NWS_MAG_00001__testmultiplegenomes.RAST.CDS.2074 and Shewanella_sp._NWS_MAG_00001__testmultiplegenomes.RAST.CDS.2073 and Shewanella_sp._NWS_MAG_00001__testmultiplegenomes.RAST.CDS.2075)

8. Arginine succinyltransferase, EC 2.3.1.109
   L-arginine + Succinyl-CoA => CoA + H+ + N2-Succinyl-L-arginine  (cytosol)
   Genes: Shewanella_sp._NWS_MAG_00001__testmultiplegenomes.RAST.CDS.3110 or Shewanella_sp._NWS_MAG_00001__testmultiplegenomes.RAST.CDS.21

9. Succinylarginine dihydrolase, EC 3.5.3.23
   2 H2O + 2 H+ + N2-Succinyl-L-arginine => CO2 + 2 Ammonium + N2-Succinyl-L-ornithine  (cytosol)
   Genes: Shewanella_sp._NWS_MAG_00001__testmultiplegenomes.RAST.CDS.3251

10. Succinylornithine transaminase, EC 2.6.1.81
   2-Oxoglutarate + N2-Succinyl-L-ornithine => L-glutamate + N2-Succinyl-L-glutamate 5-semialdehyde  (cytosol)
   Genes: Shewanella_sp._NWS_MAG_00001__testmultiplegenomes.RAST.CDS.3111

11. glutamate 5-kinase, EC 2.7.2.11
   ATP + L-glutamate => ADP + L-Glutamate 5-phosphate  (cytosol)
   Genes: Shewanella_sp._NWS_MAG_00001__testmultiplegenomes.RAST.CDS.2952

12. Glutamate-5-semialdehyde dehydrogenase, reversible
   L-Glutamate 5-phosphate + H+ + NADPH <=> L-Glutamate 5-semialdehyde + NADP+ + phosphate  (cytosol)
   Genes: Shewanella_sp._NWS_MAG_00001__testmultiplegenomes.RAST.CDS.1907 or Shewanella_sp._NWS_MAG_00001__testmultiplegenomes.RAST.CDS.2953

13. Succinylglutamic semialdehyde dehydrogenase, EC 1.2.1.71
   H2O + NAD+ + N2-Succinyl-L-glutamate 5-semialdehyde => 2 H+ + NADH + N2-Succinyl-L-glutamate  (cytosol)
   Genes: Shewanella_sp._NWS_MAG_00001__testmultiplegenomes.RAST.CDS.20

14. Succinylglutamate desuccinylase, EC 3.5.1.96
   H2O + N2-Succinyl-L-glutamate => L-glutamate + Succinate  (cytosol)
   Genes: Shewanella_sp._NWS_MAG_00001__testmultiplegenomes.RAST.CDS.2851

15. Carbamate kinase, EC 2.7.2.2
   ATP + CO2 + Ammonium <=> ADP + Carbamoyl phosphate + 2 H+  (cytosol)
   Genes: Shewanella_sp._NWS_MAG_00001__testmultiplegenomes.RAST.CDS.1931 or Shewanella_sp._NWS_MAG_00001__testmultiplegenomes.RAST.CDS.1200

16. 2-dehydro-3-deoxy-phosphogluconate aldolase, EC 4.1.3.16, 4.1.3.42
   4-hydroxy-2-oxoglutarate(2-) <=> glyoxylate + Pyruvate  (cytosol)
   Genes: Shewanella_sp._NWS_MAG_00001__testmultiplegenomes.RAST.CDS.2695 and Shewanella_sp._NWS_MAG_00001__testmultiplegenomes.RAST.CDS.2695

17. methylthioadenosine nucleosidase, EC 3.2.2.16, 3.2.2.9
   5-Methylthioadenosine + H2O => 5-Methylthio-D-ribose + Adenine  (cytosol)
   Genes: Shewanella_sp._NWS_MAG_00001__testmultiplegenomes.RAST.CDS.831 and Shewanella_sp._NWS_MAG_00001__testmultiplegenomes.RAST.CDS.831

18. L-ProlineNADP+ 5-oxidoreductase
   NADP+ + L-proline <=> 1-Pyrroline-5-carboxylate + 2 H+ + NADPH  (cytosol)
   Genes: Shewanella_sp._NWS_MAG_00001__testmultiplegenomes.RAST.CDS.2498

19. L-ProlineNAD+ 5-Oxidoreductase, EC 1.5.1.2, 1.5.99.8
   NAD+ + L-proline => 1-Pyrroline-5-carboxylate + 2 H+ + NADH  (cytosol)
   Genes: Shewanella_sp._NWS_MAG_00001__testmultiplegenomes.RAST.CDS.2498

20. Proline Dehydrogenase, EC 1.5.-.-, 1.5.99.8
   FAD + L-proline => 1-Pyrroline-5-carboxylate + FADH2 + H+  (cytosol)
   Genes: Shewanella_sp._NWS_MAG_00001__testmultiplegenomes.RAST.CDS.2711

Subsystem: Arginine and proline metabolism